47770.632 (emmamglass/ProbioticsAndWomensHealth): Limonene and pinene degradation
Organism: Lactobacillus crispatus
5 reactions and 3 genes.
The model file names no subsystems; reactions are grouped by the subsystem or pathway that their identifiers have in BiGG, VMH, KEGG or MetaCyc, so a group may be only a fragment of its pathway.
Gene identifiers with a prefix, such as lmoi:VV02_08280, appear to be sequence matches in KEGG and can belong to other species.

reaction | equation | compartment | EC | gene rule | PMID
rxn14136_c: 4-isopropenyl-7-methyloxepan-2-one lactonohydrolase | (4S,7R)-4-Isopropenyl-7-methyl-2-oxo-oxepanone + H2O → (3S)-6-Hydroxy-3-isopropenyl-heptanoate + H+ | cytosol | 3.1.1.83 | lmoi:VV02_08280 or kphy:AOZ06_24390 | -
rxn16230_c: limonene,NADPH:oxygen oxidoreductase | (+)-Limonene + NADPH + O2 + H+ → Limonene oxide + H2O + NADP | cytosol | 1.14.13.107 | src:M271_44285 | -
rxn16222_c: (S)-limonene,NADH:oxygen oxidoreductase | Limonene + NADH + O2 + H+ → (4S)-Limonene-1,2-epoxide + H2O + NAD | cytosol | 1.14.13.107 | src:M271_44285 | -
rxn04264_c: Limonene 1,2-Monooxygenase | NADH + O2 + H+ + (+)-Limonene → H2O + NAD + Limonene oxide | cytosol | 1.14.13.107 | src:M271_44285 | -
rxn16226_c: (S)-limonene,NADPH:oxygen oxidoreductase | NADPH + O2 + H+ + Limonene → H2O + NADP + (4S)-Limonene-1,2-epoxide | cytosol | 1.14.13.107 | src:M271_44285 | -